A KEGG organism pathway
Organism: Pseudomonas sp. NS1(2017) (Prokaryotes > Bacteria > other Gammaproteobacteria > Pseudomonas)
Genes are placed on KEGG's reference pathway by orthology. The organism may not use every step.
Only part of this genome's gene assignments is listed here.

## Reactions
- L-Glutamate => L-Glutamyl 5-phosphate. ATP + L-Glutamate <=> ADP + L-Glutamyl 5-phosphate (R00239, EC 2.7.2.11). Catalysed by glutamate 5-kinase: CI807_00795.
- L-Glutamyl 5-phosphate => L-Glutamate 5-semialdehyde. L-Glutamate 5-semialdehyde + Orthophosphate + NADP+ <=> L-Glutamyl 5-phosphate + NADPH + H+ (R03313, EC 1.2.1.41). Catalysed by glutamate-5-semialdehyde dehydrogenase: CI807_02560.

Name of this pathway: Carbapenem biosynthesis - Pseudomonas sp. NS1(2017)
KEGG pathway psns00332
Class: Metabolism > Biosynthesis of other secondary metabolites
